Glycerophospholipid metabolism in Homo sapiens
Subsystem of mitomodels (opencobra/cobratoolbox), a genome-scale metabolic model of Homo sapiens. It holds 8 reactions and 8 genes.

reaction | equation | compartment | EC | gene rule | PMID
GLYKm: glycerol kinase | ATP + Glycerol => H+ + ADP + Glycerol 3-phosphate | mitochondrion | 2.7.1.30 | (GK) or (GK2) or (GK) or (GK3) | 7987308
PSDm_hs: Phosphatidylserine decarboxylase | H+ + phosphatidylserine => CO2 + phosphatidylethanolamine | mitochondrion | 4.1.1.65 | PISD | 15052331, 9370338
PETOHMm_hs: phosphatidylethanolamine N-methyltransferase | 3 S-Adenosyl-L-methionine + phosphatidylethanolamine => 3 H+ + 3 S-Adenosyl-L-homocysteine + Phosphatidylcholine | mitochondrion | 2.1.1.17 | (PEMT) or (PEMT) or (PEMT) | 9989271
PCHOLPm_hs: choline phosphatase | H2O + Phosphatidylcholine => H+ + phosphatidate(2-) + Choline | mitochondrion | 3.1.4.4 | PLD1 | 11481335, 8530346
CDSm: phosphatidate cytidylyltransferase | H+ + CTP + phosphatidate(2-) => Diphosphate + CDP-diacylglycerol(2-) | mitochondrion | 2.7.7.41 | (CDS1) or (CDS2) | -
RE0066M: RE0066 | S-Adenosyl-L-methionine + Phosphatidyl-N-methylethanolamine => 2 H+ + S-Adenosyl-L-homocysteine + Phosphatidyl-N-dimethylethanolamine | mitochondrion | 2.1.1.17 | PEMT | 12431977
RE3511M: RE3511 | S-Adenosyl-L-methionine + Phosphatidyl-N-dimethylethanolamine => S-Adenosyl-L-homocysteine + Phosphatidylcholine | mitochondrion | 2.1.1.17 | PEMT | 12431977
RE3267M: RE3267 | CDP-ethanolamine(1-) + 1,2-Diacyl-sn-glycerol (didodecanoyl, n-C12:0) => H+ + CMP + phosphatidylethanolamine | mitochondrion | 2.7.8.2 | - | 10191259, 12221122 Closed in the default model.

Genes: CDS1, CDS2, GK, GK2, GK3, PLD1, PEMT, PISD